B_wexlerae (DriesClose/Validation-PaRMMoSaHN): thioredoxin pathway
Organism: an organism or community that the file does not name
3 reactions and 1 gene.

- H+ + NADPH + trdox -> NADP + trdrd in the cytosol. NADPH:oxidized-thioredoxin oxidoreductase (EC 1.8.1.9, 1.6.4.5), encoded by KMAKEL_10510. KEGG R02016; MetaNetX MNXR104766.
- NADPH + S-Glutathionyl-L-cysteine -> NADP + L-Cysteine + GSH in the cytosol. L-cysteine,glutathione:NADP+ oxidoreductase (disulfide-forming) (EC 1.8.1.9, 1.6.4.5), encoded by KMAKEL_10510. KEGG R00900; MetaNetX MNXR106738.
- 2 H+ + 2 NADPH + Methylselenic acid -> 2 H2O + 2 NADP + Methaneselenol in the cytosol. methaneselenol:NADP+ oxidoreductase (EC 1.8.1.9, 1.6.4.5), encoded by KMAKEL_10510.